pyrimidine deoxyribonucleotides de novo biosynthesis II in an organism or community that the file does not name
Subsystem of Generated by homology with MetaCyc database (JunGeng/Microbiota-D3), a genome-scale metabolic model of an organism or community that the file does not name. It holds 3 reactions and 4 genes.

- dUMP + (-)CH2H4folate -> DIHYDROFOLATE-GLU-N + dTMP in the system. dTMP synthase;thymidylate synthase;5,10-methylenetetrahydrofolate:dUMP C-methyltransferase (EC 2.1.1.45), encoded by WP_056947596.1 or WP_056947598.1.
- ATP + dTMP -> ADP + dTDP in the system. thymidylate kinase;dTMP kinase (EC 2.7.4.12, 2.7.4.13, 2.7.4.9), encoded by WP_025016438.1.
- ATP + dTDP -> ADP + dTTP in the system. dTDP kinase (EC 2.7.4.6), encoded by WP_025015993.1.

Genes: WP_025016438.1, WP_025015993.1, WP_056947596.1, WP_056947598.1